One subsystem of AGORA 1.03 Pediococcus acidilactici 7_4, a genome-scale metabolic model of Pediococcus acidilactici 7_4: 6 reactions and 3 genes.

1. 2-Acetolactate pyruvate-lyase (carboxylating), EC 2.2.1.6
   (S)-2-Acetolactate + Thiamine diphosphate <=> Hydroxy ethyl Thiamin diphosphate + pyruvate  (cytosol)
   Genes: 563194.3.peg.982

2. pyruvatethiamin diphosphate acetaldehydetransferase
   proton + pyruvate + Thiamine diphosphate => carbon dioxide + Hydroxy ethyl Thiamin diphosphate  (cytosol)
   Genes: 563194.3.peg.982

3. Lipoamide synthase
   S-Acetyldihydrolipoamide + Thiamine diphosphate => Hydroxy ethyl Thiamin diphosphate + lipoamide  (cytosol)

4. 2-Methylacetyl-CoA thiolase, EC 2.3.1.16, 2.3.1.9
   2-methylacetoacetyl-CoA(4-) + Coenzyme A => Acetyl-CoA + Propanoyl-CoA  (cytosol)
   Genes: 563194.3.peg.1504

5. methylmalonate-semialdehyde dehydrogenase (propanol), EC 1.2.1.87
   Coenzyme A + Nicotinamide adenine dinucleotide + Propanal => proton + Nicotinamide adenine dinucleotide - reduced + Propanoyl-CoA  (cytosol)
   Genes: 563194.3.peg.1099

6. 2-Oxo-4-methyl-3-carboxypentanoate decarboxylation, EC 1.1.1.85
   3-Carboxy-4-methyl-2-oxopentanoate + proton => 4-methyl-2-oxopentanoate + carbon dioxide  (cytosol)

Subsystem: Valine, leucine, and isoleucine metabolism